Fatty acid synthesis in Mycobacterium abscessus 4S 0206 (part 1 of 2)
Subsystem of AGORA2 Mycobacterium abscessus 4S 0206, a genome-scale metabolic model of Mycobacterium abscessus 4S 0206, version 2.01. It holds 149 reactions and 88 genes.
Reactions are grouped by the subsystem they have in other AGORA2 strains.

1. 2-methylpropionyl-ACPmalonyl-[acyl-carrier-protein] C-acyltransferase (decarboxylating), EC 2.3.1.41
   2-methylpropionyl-ACP,isobutyryl-ACP + H+ + Malonyl-[acyl-carrier protein] -> 4-methyl-3-oxo-pentanoyl-ACP + acyl carrier protein + CO2  (cytoplasm)
   Genes: (HJ80_RS16935 or HJ80_RS21135) and (HJ80_RS01625 or HJ80_RS17310 or HJ80_RS17315 or HJ80_RS18070)

2. 4-methyl-3-oxo-pentanoyl-ACPNADP+ oxidoreductase, EC 1.1.1.100
   4-methyl-3-oxo-pentanoyl-ACP + H+ + NADPH <-> 4-methyl-3-hydroxy-pentanoyl-ACP + NADP+  (cytoplasm)
   Genes: HJ80_RS04550 or HJ80_RS14840 or HJ80_RS07720 or HJ80_RS00035 or HJ80_RS20725 or HJ80_RS05460 or HJ80_RS17300 or HJ80_RS21980 or HJ80_RS11130 or HJ80_RS20330 or HJ80_RS19875 or HJ80_RS22835 or HJ80_RS02370 or HJ80_RS13655 or HJ80_RS01275

3. 3-methylbutanoyl-ACPmalonyl-[acyl-carrier-protein] C-acyltransferase (decarboxylating), EC 2.3.1.41
   3-methylbutanoyl-ACP,isovaleryl-ACP + H+ + Malonyl-[acyl-carrier protein] -> 5-methyl-3-oxo-hexanoyl-ACP + acyl carrier protein + CO2  (cytoplasm)
   Genes: (HJ80_RS01625 or HJ80_RS17310 or HJ80_RS17315 or HJ80_RS18070) and (HJ80_RS16935 or HJ80_RS21135)

4. 5-methyl-3-oxo-hexanoyl-ACPNADP+ oxidoreductase, EC 1.1.1.100
   5-methyl-3-oxo-hexanoyl-ACP + H+ + NADPH <-> 5-methyl-3-hydroxy-hexanoyl-ACP + NADP+  (cytoplasm)
   Genes: HJ80_RS14840 or HJ80_RS04550 or HJ80_RS00035 or HJ80_RS07720 or HJ80_RS20725 or HJ80_RS05460 or HJ80_RS17300 or HJ80_RS21980 or HJ80_RS20330 or HJ80_RS11130 or HJ80_RS19875 or HJ80_RS22835 or HJ80_RS02370 or HJ80_RS13655 or HJ80_RS01275

5. 5-methyl-3-hydroxy-hexanoyl-ACP hydro-lyase, EC 4.2.1.59
   5-methyl-3-hydroxy-hexanoyl-ACP -> 5-methyl-trans-hex-2-enoyl-ACP + H2O  (cytoplasm)

6. 5mthex2eACP[c][e]:nad[c]P+ oxidoreductase (A-specific), EC 1.3.1.10
   5-methyl-trans-hex-2-enoyl-ACP + H+ + NADPH -> 5-methyl-hexanoyl-ACP + NADP+  (cytoplasm)
   Genes: HJ80_RS22415

7. 5-methyl-hexanoyl-ACPmalonyl-[acyl-carrier-protein] C-acyltransferase (decarboxylating), EC 2.3.1.41
   5-methyl-hexanoyl-ACP + H+ + Malonyl-[acyl-carrier protein] -> 7-methyl-3-oxo-octanoyl-ACP + acyl carrier protein + CO2  (cytoplasm)
   Genes: (HJ80_RS17310 or HJ80_RS01625 or HJ80_RS18070 or HJ80_RS17315) and (HJ80_RS16935 or HJ80_RS21135)

8. 7-methyl-3-oxo-octanoyl-ACPNADP+ oxidoreductase, EC 1.1.1.100
   7-methyl-3-oxo-octanoyl-ACP + H+ + NADPH <-> 7-methyl-3-hydroxy-octanoyl-ACP + NADP+  (cytoplasm)
   Genes: HJ80_RS20725 or HJ80_RS05460 or HJ80_RS17300 or HJ80_RS21980 or HJ80_RS14840 or HJ80_RS04550 or HJ80_RS07720 or HJ80_RS00035 or HJ80_RS22835 or HJ80_RS02370 or HJ80_RS13655 or HJ80_RS01275 or HJ80_RS11130 or HJ80_RS20330 or HJ80_RS19875

9. 7-methyl-3-hydroxy-octanoyl-ACP hydro-lyase, EC 4.2.1.59
   7-methyl-3-hydroxy-octanoyl-ACP -> 7-methyl-trans-oct-2-enoyl-ACP + H2O  (cytoplasm)

10. 7mtoct2eACP[c][e]:nad[c]P+ oxidoreductase (A-specific), EC 1.3.1.10
   7-methyl-trans-oct-2-enoyl-ACP + H+ + NADPH -> 7-methyl-octanoyl-ACP + NADP+  (cytoplasm)
   Genes: HJ80_RS22415

11. 7-methyl-octanoyl-ACPmalonyl-[acyl-carrier-protein] C-acyltransferase (decarboxylating), EC 2.3.1.41
   7-methyl-octanoyl-ACP + H+ + Malonyl-[acyl-carrier protein] -> 9-methyl-3-oxo-decanoyl-ACP + acyl carrier protein + CO2  (cytoplasm)
   Genes: (HJ80_RS17315 or HJ80_RS18070 or HJ80_RS01625 or HJ80_RS17310) and (HJ80_RS16935 or HJ80_RS21135)

12. 9-methyl-3-oxo-decanoyl-ACPNADP+ oxidoreductase, EC 1.1.1.100
   9-methyl-3-oxo-decanoyl-ACP + H+ + NADPH <-> 9-methyl-3-hydroxy-decanoyl-ACP + NADP+  (cytoplasm)
   Genes: HJ80_RS01275 or HJ80_RS13655 or HJ80_RS02370 or HJ80_RS22835 or HJ80_RS19875 or HJ80_RS20330 or HJ80_RS11130 or HJ80_RS21980 or HJ80_RS05460 or HJ80_RS17300 or HJ80_RS20725 or HJ80_RS00035 or HJ80_RS07720 or HJ80_RS14840 or HJ80_RS04550

13. 9-methyl-3-hydroxy-decanoyl-ACP hydro-lyase, EC 4.2.1.59
   9-methyl-3-hydroxy-decanoyl-ACP -> 9-methyl-trans-dec-2-enoyl-ACP + H2O  (cytoplasm)

14. 9mtdec2eACP[c][e]:nad[c]P+ oxidoreductase (A-specific, EC 1.3.1.10
   9-methyl-trans-dec-2-enoyl-ACP + H+ + NADPH -> 9-methyl-decanoyl-ACP + NADP+  (cytoplasm)
   Genes: HJ80_RS22415

15. 9-methyl-decanoyl-ACPmalonyl-[acyl-carrier-protein] C-acyltransferase (decarboxylating), EC 2.3.1.41
   9-methyl-decanoyl-ACP + H+ + Malonyl-[acyl-carrier protein] -> 11-methyl-3-oxo-dodecanoyl-ACP + acyl carrier protein + CO2  (cytoplasm)
   Genes: (HJ80_RS16935 or HJ80_RS21135) and (HJ80_RS18070 or HJ80_RS17315 or HJ80_RS17310 or HJ80_RS01625)

16. 11-methyl-3-oxo-dodecanoyl-ACPNADP+ oxidoreductase, EC 1.1.1.100
   11-methyl-3-oxo-dodecanoyl-ACP + H+ + NADPH <-> 11-methyl-3-hydroxy-dodecanoyl-ACP + NADP+  (cytoplasm)
   Genes: HJ80_RS01275 or HJ80_RS02370 or HJ80_RS22835 or HJ80_RS13655 or HJ80_RS19875 or HJ80_RS20330 or HJ80_RS11130 or HJ80_RS21980 or HJ80_RS05460 or HJ80_RS20725 or HJ80_RS17300 or HJ80_RS00035 or HJ80_RS07720 or HJ80_RS14840 or HJ80_RS04550

17. 11-methyl-3-hydroxy-dodecanoyl-ACP hydro-lyase, EC 4.2.1.59
   11-methyl-3-hydroxy-dodecanoyl-ACP -> 11-methyl-trans-dodec-2-enoyl-ACP + H2O  (cytoplasm)

18. 11mtddec2eACP[c][e]:nad[c]P+ oxidoreductase (A-specific), EC 1.3.1.10
   11-methyl-trans-dodec-2-enoyl-ACP + H+ + NADPH -> 11-methyl-dodecanoyl-ACP + NADP+  (cytoplasm)
   Genes: HJ80_RS22415

19. 11-methyl-dodecanoyl-ACPmalonyl-[acyl-carrier-protein] C-acyltransferase (decarboxylating), EC 2.3.1.41
   11-methyl-dodecanoyl-ACP + H+ + Malonyl-[acyl-carrier protein] -> 13-methyl-3-oxo-tetra-decanoyl-ACP + acyl carrier protein + CO2  (cytoplasm)
   Genes: (HJ80_RS17315 or HJ80_RS18070 or HJ80_RS01625 or HJ80_RS17310) and (HJ80_RS21135 or HJ80_RS16935)

20. 13-methyl-3-oxo-tetra-decanoyl-ACPNADP+ oxidoreductase, EC 1.1.1.100
   13-methyl-3-oxo-tetra-decanoyl-ACP + H+ + NADPH <-> 13-methyl-3-hydroxy-tetra-decanoyl-ACP + NADP+  (cytoplasm)
   Genes: HJ80_RS07720 or HJ80_RS00035 or HJ80_RS04550 or HJ80_RS14840 or HJ80_RS21980 or HJ80_RS20725 or HJ80_RS05460 or HJ80_RS17300 or HJ80_RS19875 or HJ80_RS11130 or HJ80_RS20330 or HJ80_RS01275 or HJ80_RS02370 or HJ80_RS22835 or HJ80_RS13655

21. 13-methyl-3-hydroxy-tetra-decanoyl-ACP hydro-lyase, EC 4.2.1.59
   13-methyl-3-hydroxy-tetra-decanoyl-ACP -> 13-methyl-trans-tetra-dec-2-enoyl-ACP + H2O  (cytoplasm)

22. 13mtmrs2eACP[c][e]:nad[c]P+ oxidoreductase (A-specific), EC 1.3.1.10
   13-methyl-trans-tetra-dec-2-enoyl-ACP + H+ + NADPH -> 13-methyl-tetra-decanoyl-ACP + NADP+  (cytoplasm)
   Genes: HJ80_RS22415

23. 13-methyl-tetra-decanoyl-ACPmalonyl-[acyl-carrier-protein] C-acyltransferase (decarboxylating), EC 2.3.1.41
   13-methyl-tetra-decanoyl-ACP + H+ + Malonyl-[acyl-carrier protein] -> 15-methyl-3-oxo-hexa-decanoyl-ACP + acyl carrier protein + CO2  (cytoplasm)
   Genes: (HJ80_RS17315 or HJ80_RS18070 or HJ80_RS01625 or HJ80_RS17310) and (HJ80_RS21135 or HJ80_RS16935)

24. 15-methyl-3-oxo-hexa-decanoyl-ACPNADP+ oxidoreductase, EC 1.1.1.100
   15-methyl-3-oxo-hexa-decanoyl-ACP + H+ + NADPH <-> 15-methyl-3-hydroxy-hexa-decanoyl-ACP + NADP+  (cytoplasm)
   Genes: HJ80_RS20330 or HJ80_RS11130 or HJ80_RS19875 or HJ80_RS02370 or HJ80_RS13655 or HJ80_RS22835 or HJ80_RS01275 or HJ80_RS04550 or HJ80_RS14840 or HJ80_RS00035 or HJ80_RS07720 or HJ80_RS17300 or HJ80_RS05460 or HJ80_RS20725 or HJ80_RS21980

25. 15-methyl-3-hydroxy-hexa-decanoyl-ACP hydro-lyase, EC 4.2.1.59
   15-methyl-3-hydroxy-hexa-decanoyl-ACP -> 15-methyl-trans-hexa-dec-2-enoyl-ACP + H2O  (cytoplasm)

26. 15mtpalm2eACP[c][e]:nad[c]P+ oxidoreductase (A-specific), EC 1.3.1.10
   15-methyl-trans-hexa-dec-2-enoyl-ACP + H+ + NADPH -> 15-methyl-hexa-decanoyl-ACP + NADP+  (cytoplasm)
   Genes: HJ80_RS22415

27. 15-methyl-trans-hexa-dec-2-enoyl-ACPNAD+ oxidoreductase (A-specific), EC 1.3.1.9
   15-methyl-trans-hexa-dec-2-enoyl-ACP + H+ + NADH -> 15-methyl-hexa-decanoyl-ACP + NAD+  (cytoplasm)
   Genes: HJ80_RS11135

28. 13-methyl-trans-tetra-dec-2-enoyl-ACPNAD+ oxidoreductase (A-specific), EC 1.3.1.9
   13-methyl-trans-tetra-dec-2-enoyl-ACP + H+ + NADH -> 13-methyl-tetra-decanoyl-ACP + NAD+  (cytoplasm)
   Genes: HJ80_RS11135

29. 11-methyl-trans-dodec-2-enoyl-ACPNAD+ oxidoreductase (A-specific), EC 1.3.1.9
   11-methyl-trans-dodec-2-enoyl-ACP + H+ + NADH -> 11-methyl-dodecanoyl-ACP + NAD+  (cytoplasm)
   Genes: HJ80_RS11135

30. 9-methyl-trans-dec-2-enoyl-ACPNAD+ oxidoreductase (A-specific), EC 1.3.1.9
   9-methyl-trans-dec-2-enoyl-ACP + H+ + NADH -> 9-methyl-decanoyl-ACP + NAD+  (cytoplasm)
   Genes: HJ80_RS11135

31. 7-methyl-trans-oct-2-enoyl-ACPNAD+ oxidoreductase (A-specific), EC 1.3.1.9
   7-methyl-trans-oct-2-enoyl-ACP + H+ + NADH -> 7-methyl-octanoyl-ACP + NAD+  (cytoplasm)
   Genes: HJ80_RS11135

32. 5-methyl-trans-hex-2-enoyl-ACPNAD+ oxidoreductase (A-specific), EC 1.3.1.9
   5-methyl-trans-hex-2-enoyl-ACP + H+ + NADH -> 5-methyl-hexanoyl-ACP + NAD+  (cytoplasm)
   Genes: HJ80_RS11135

33. 4-methyl-3-oxo-hexanoyl-ACPmalonyl-[acyl-carrier-protein] C-acyltransferase (decarboxylating), EC 2.3.1.41
   2-methylbutanoyl-ACP,2-methylbutyryl-ACP + H+ + Malonyl-[acyl-carrier protein] -> 4-methyl-3-oxo-hexanoyl-ACP + acyl carrier protein + CO2  (cytoplasm)
   Genes: (HJ80_RS21135 or HJ80_RS16935) and (HJ80_RS01625 or HJ80_RS17310 or HJ80_RS17315 or HJ80_RS18070)

34. 4-methyl-3-oxo-hexanoyl-ACPNADP+ oxidoreductase, EC 1.1.1.100
   4-methyl-3-oxo-hexanoyl-ACP + H+ + NADPH <-> 4-methyl-3-hydroxy-hexanoyl-ACP + NADP+  (cytoplasm)
   Genes: HJ80_RS19875 or HJ80_RS11130 or HJ80_RS20330 or HJ80_RS01275 or HJ80_RS02370 or HJ80_RS22835 or HJ80_RS13655 or HJ80_RS07720 or HJ80_RS00035 or HJ80_RS14840 or HJ80_RS04550 or HJ80_RS21980 or HJ80_RS17300 or HJ80_RS05460 or HJ80_RS20725

35. 4-methyl-3-hydroxy-hexanoyl-ACP hydro-lyase, EC 4.2.1.59
   4-methyl-3-hydroxy-hexanoyl-ACP -> 4-methyl-trans-hex-2-enoyl-ACP + H2O  (cytoplasm)

36. 4mthex2eACP[c][e]:nad[c]P+ oxidoreductase (A-specific), EC 1.3.1.10
   4-methyl-trans-hex-2-enoyl-ACP + H+ + NADPH -> 4-methyl-hexanoyl-ACP + NADP+  (cytoplasm)
   Genes: HJ80_RS22415

37. 4-methyl-hexanoyl-ACPmalonyl-[acyl-carrier-protein] C-acyltransferase (decarboxylating), EC 2.3.1.41
   4-methyl-hexanoyl-ACP + H+ + Malonyl-[acyl-carrier protein] -> 6-methyl-3-oxo-octanoyl-ACP + acyl carrier protein + CO2  (cytoplasm)
   Genes: (HJ80_RS16935 or HJ80_RS21135) and (HJ80_RS01625 or HJ80_RS17310 or HJ80_RS17315 or HJ80_RS18070)

38. 6-methyl-3-oxo-octanoyl-ACPNADP+ oxidoreductase, EC 1.1.1.100
   6-methyl-3-oxo-octanoyl-ACP + H+ + NADPH <-> 6-methyl-3-hydroxy-octanoyl-ACP + NADP+  (cytoplasm)
   Genes: HJ80_RS17300 or HJ80_RS05460 or HJ80_RS20725 or HJ80_RS21980 or HJ80_RS04550 or HJ80_RS14840 or HJ80_RS00035 or HJ80_RS07720 or HJ80_RS22835 or HJ80_RS02370 or HJ80_RS13655 or HJ80_RS01275 or HJ80_RS20330 or HJ80_RS11130 or HJ80_RS19875

39. 6-methyl-3-hydroxy-octanoyl-ACP hydro-lyase, EC 4.2.1.59
   6-methyl-3-hydroxy-octanoyl-ACP -> 6-methyl-trans-oct-2-enoyl-ACP + H2O  (cytoplasm)

40. 6mtoct2eACP[c][e]:nad[c]P+ oxidoreductase (A-specific), EC 1.3.1.10
   6-methyl-trans-oct-2-enoyl-ACP + H+ + NADPH -> 6-methyl-octanoyl-ACP + NADP+  (cytoplasm)
   Genes: HJ80_RS22415

41. 6-methyl-octanoyl-ACPmalonyl-[acyl-carrier-protein] C-acyltransferase (decarboxylating), EC 2.3.1.41
   6-methyl-octanoyl-ACP + H+ + Malonyl-[acyl-carrier protein] -> 8-methyl-3-oxo-decanoyl-ACP + acyl carrier protein + CO2  (cytoplasm)
   Genes: (HJ80_RS21135 or HJ80_RS16935) and (HJ80_RS18070 or HJ80_RS17315 or HJ80_RS17310 or HJ80_RS01625)

42. 8-methyl-3-oxo-decanoyl-ACPNADP+ oxidoreductase, EC 1.1.1.100
   8-methyl-3-oxo-decanoyl-ACP + H+ + NADPH <-> 8-methyl-3-hydroxy-decanoyl-ACP + NADP+  (cytoplasm)
   Genes: HJ80_RS01275 or HJ80_RS13655 or HJ80_RS02370 or HJ80_RS22835 or HJ80_RS19875 or HJ80_RS20330 or HJ80_RS11130 or HJ80_RS21980 or HJ80_RS05460 or HJ80_RS20725 or HJ80_RS17300 or HJ80_RS00035 or HJ80_RS07720 or HJ80_RS14840 or HJ80_RS04550

43. 8-methyl-3-hydroxy-decanoyl-ACP hydro-lyase, EC 4.2.1.59
   8-methyl-3-hydroxy-decanoyl-ACP -> 8-methyl-trans-dec-2-enoyl-ACP + H2O  (cytoplasm)

44. 8mtdec2eACP[c][e]:nad[c]P+ oxidoreductase (A-specific), EC 1.3.1.10
   8-methyl-trans-dec-2-enoyl-ACP + H+ + NADPH -> 8-methyl-decanoyl-ACP + NADP+  (cytoplasm)
   Genes: HJ80_RS22415

45. 8-methyl-decanoyl-ACPmalonyl-[acyl-carrier-protein] C-acyltransferase (decarboxylating), EC 2.3.1.41
   8-methyl-decanoyl-ACP + H+ + Malonyl-[acyl-carrier protein] -> 10-methyl-3-oxo-dodecanoyl-ACP + acyl carrier protein + CO2  (cytoplasm)
   Genes: (HJ80_RS21135 or HJ80_RS16935) and (HJ80_RS18070 or HJ80_RS17315 or HJ80_RS17310 or HJ80_RS01625)

46. 10-methyl-3-oxo-dodecanoyl-ACPNADP+ oxidoreductase, EC 1.1.1.100
   10-methyl-3-oxo-dodecanoyl-ACP + H+ + NADPH <-> 10-methyl-3-hydroxy-dodecanoyl-ACP + NADP+  (cytoplasm)
   Genes: HJ80_RS01275 or HJ80_RS22835 or HJ80_RS02370 or HJ80_RS13655 or HJ80_RS19875 or HJ80_RS11130 or HJ80_RS20330 or HJ80_RS21980 or HJ80_RS20725 or HJ80_RS05460 or HJ80_RS17300 or HJ80_RS07720 or HJ80_RS00035 or HJ80_RS14840 or HJ80_RS04550

47. 10-methyl-3-hydroxy-dodecanoyl-ACP hydro-lyase, EC 4.2.1.59
   10-methyl-3-hydroxy-dodecanoyl-ACP -> 10-methyl-trans-dodec-2-enoyl-ACP + H2O  (cytoplasm)

48. 10mtddec2eACP[c][e]:nad[c]P+ oxidoreductase (A-specific), EC 1.3.1.10
   10-methyl-trans-dodec-2-enoyl-ACP + H+ + NADPH -> 10-methyl-dodecanoyl-ACP + NADP+  (cytoplasm)
   Genes: HJ80_RS22415

49. 10-methyl-dodecanoyl-ACPmalonyl-[acyl-carrier-protein] C-acyltransferase (decarboxylating), EC 2.3.1.41
   10-methyl-dodecanoyl-ACP + H+ + Malonyl-[acyl-carrier protein] -> 12-methyl-3-oxo-tetra-decanoyl-ACP + acyl carrier protein + CO2  (cytoplasm)
   Genes: (HJ80_RS17310 or HJ80_RS01625 or HJ80_RS18070 or HJ80_RS17315) and (HJ80_RS21135 or HJ80_RS16935)

50. 12-methyl-3-oxo-tetra-decanoyl-ACPNADP+ oxidoreductase, EC 1.1.1.100
   12-methyl-3-oxo-tetra-decanoyl-ACP + H+ + NADPH <-> 12-methyl-3-hydroxy-tetra-decanoyl-ACP + NADP+  (cytoplasm)
   Genes: HJ80_RS07720 or HJ80_RS00035 or HJ80_RS04550 or HJ80_RS14840 or HJ80_RS21980 or HJ80_RS05460 or HJ80_RS20725 or HJ80_RS17300 or HJ80_RS19875 or HJ80_RS11130 or HJ80_RS20330 or HJ80_RS01275 or HJ80_RS02370 or HJ80_RS22835 or HJ80_RS13655

51. 12-methyl-3-hydroxy-tetra-decanoyl-ACP hydro-lyase, EC 4.2.1.59
   12-methyl-3-hydroxy-tetra-decanoyl-ACP -> 12-methyl-trans-tetra-dec-2-enoyl-ACP + H2O  (cytoplasm)

52. 12mtmrs2eACP[c][e]:nad[c]P+ oxidoreductase (A-specific), EC 1.3.1.10
   12-methyl-trans-tetra-dec-2-enoyl-ACP + H+ + NADPH -> 12-methyl-tetra-decanoyl-ACP + NADP+  (cytoplasm)
   Genes: HJ80_RS22415

53. 12-methyl-tetra-decanoyl-ACPmalonyl-[acyl-carrier-protein] C-acyltransferase (decarboxylating), EC 2.3.1.41
   12-methyl-tetra-decanoyl-ACP + H+ + Malonyl-[acyl-carrier protein] -> 14-methyl-3-oxo-hexa-decanoyl-ACP + acyl carrier protein + CO2  (cytoplasm)
   Genes: (HJ80_RS16935 or HJ80_RS21135) and (HJ80_RS17310 or HJ80_RS01625 or HJ80_RS18070 or HJ80_RS17315)

54. 14-methyl-3-oxo-hexa-decanoyl-ACPNADP+ oxidoreductase, EC 1.1.1.100
   14-methyl-3-oxo-hexa-decanoyl-ACP + H+ + NADPH <-> 14-methyl-3-hydroxy-hexa-decanoyl-ACP + NADP+  (cytoplasm)
   Genes: HJ80_RS04550 or HJ80_RS14840 or HJ80_RS07720 or HJ80_RS00035 or HJ80_RS05460 or HJ80_RS20725 or HJ80_RS17300 or HJ80_RS21980 or HJ80_RS11130 or HJ80_RS20330 or HJ80_RS19875 or HJ80_RS13655 or HJ80_RS02370 or HJ80_RS22835 or HJ80_RS01275

55. 14-methyl-3-hydroxy-hexa-decanoyl-ACP hydro-lyase, EC 4.2.1.59
   14-methyl-3-hydroxy-hexa-decanoyl-ACP -> 14-methyl-trans-hexa-dec-2-enoyl-ACP + H2O  (cytoplasm)

56. 14mtpalm2eACP[c][e]:nad[c]P+ oxidoreductase (A-specific), EC 1.3.1.10
   14-methyl-trans-hexa-dec-2-enoyl-ACP + H+ + NADPH -> 14-methyl-hexa-decanoyl-ACP + NADP+  (cytoplasm)
   Genes: HJ80_RS22415

57. 14-methyl-trans-hexa-dec-2-enoyl-ACPNAD+ oxidoreductase (A-specific), EC 1.3.1.9
   14-methyl-trans-hexa-dec-2-enoyl-ACP + H+ + NADH -> 14-methyl-hexa-decanoyl-ACP + NAD+  (cytoplasm)
   Genes: HJ80_RS11135

58. 12-methyl-trans-tetra-dec-2-enoyl-ACPNAD+ oxidoreductase (A-specific), EC 1.3.1.9
   12-methyl-trans-tetra-dec-2-enoyl-ACP + H+ + NADH -> 12-methyl-tetra-decanoyl-ACP + NAD+  (cytoplasm)
   Genes: HJ80_RS11135

59. 10-methyl-trans-dodec-2-enoyl-ACPNAD+ oxidoreductase (A-specific), EC 1.3.1.9
   10-methyl-trans-dodec-2-enoyl-ACP + H+ + NADH -> 10-methyl-dodecanoyl-ACP + NAD+  (cytoplasm)
   Genes: HJ80_RS11135

60. 8-methyl-trans-dec-2-enoyl-ACPNAD+ oxidoreductase (A-specific), EC 1.3.1.9
   8-methyl-trans-dec-2-enoyl-ACP + H+ + NADH -> 8-methyl-decanoyl-ACP + NAD+  (cytoplasm)
   Genes: HJ80_RS11135

61. 6-methyl-trans-oct-2-enoyl-ACPNAD+ oxidoreductase (A-specific), EC 1.3.1.9
   6-methyl-trans-oct-2-enoyl-ACP + H+ + NADH -> 6-methyl-octanoyl-ACP + NAD+  (cytoplasm)
   Genes: HJ80_RS11135

62. 4-methyl-trans-hex-2-enoyl-ACPNAD+ oxidoreductase (A-specific), EC 1.3.1.9
   4-methyl-trans-hex-2-enoyl-ACP + H+ + NADH -> 4-methyl-hexanoyl-ACP + NAD+  (cytoplasm)
   Genes: HJ80_RS11135

63. enoyl-[acyl-carrier-protein] reductase (NADH) (n-C10:0), EC 1.3.1.9
   H+ + NADH + trans-Dec-2-enoyl-[acyl-carrier protein] -> Decanoyl-ACP (n-C10:0ACP) + NAD+  (cytoplasm)
   Genes: HJ80_RS11135

64. 3-oxoacyl-[acyl-carrier-protein] synthase (n-C12:0), EC 2.3.1.41
   Decanoyl-ACP (n-C10:0ACP) + H+ + Malonyl-[acyl-carrier protein] -> 3-Oxododecanoyl-[acyl-carrier protein] + acyl carrier protein + CO2  (cytoplasm)
   Genes: (HJ80_RS16935 or HJ80_RS21135) and (HJ80_RS17310 or HJ80_RS01625 or HJ80_RS18070 or HJ80_RS17315)

65. 3-oxoacyl-[acyl-carrier-protein] reductase (n-C12:0), EC 1.1.1.100
   3-Oxododecanoyl-[acyl-carrier protein] + H+ + NADPH <-> (R)-3-Hydroxydodecanoyl-[acyl-carrier protein] + NADP+  (cytoplasm)
   Genes: HJ80_RS05460 or HJ80_RS17300 or HJ80_RS20725 or HJ80_RS21980 or HJ80_RS04550 or HJ80_RS14840 or HJ80_RS07720 or HJ80_RS00035 or HJ80_RS22835 or HJ80_RS02370 or HJ80_RS13655 or HJ80_RS01275 or HJ80_RS11130 or HJ80_RS20330 or HJ80_RS19875

66. enoyl-[acyl-carrier-protein] reductase (NADPH) (n-C10:0), EC 1.3.1.10
   H+ + NADPH + trans-Dec-2-enoyl-[acyl-carrier protein] -> Decanoyl-ACP (n-C10:0ACP) + NADP+  (cytoplasm)
   Genes: HJ80_RS22415

67. 10mtundec2eACP[c][e]:nad[c]P+ oxidoreductase (A-specific), EC 1.3.1.10
   10-methyl-trans-undec-2-enoyl-ACP + H+ + NADPH -> 10-methyl-undecanoyl-ACP + NADP+  (cytoplasm)
   Genes: HJ80_RS22415

68. 10-methyl-undecanoyl-ACPmalonyl-[acyl-carrier-protein] C-acyltransferase (decarboxylating), EC 2.3.1.41
   10-methyl-undecanoyl-ACP + H+ + Malonyl-[acyl-carrier protein] -> 12-methyl-3-oxo-tridecanoyl-ACP + acyl carrier protein + CO2  (cytoplasm)
   Genes: (HJ80_RS17310 or HJ80_RS01625 or HJ80_RS18070 or HJ80_RS17315) and (HJ80_RS21135 or HJ80_RS16935)

69. 12-methyl-3-oxo-tridecanoyl-ACPNADP+ oxidoreductase, EC 1.1.1.100
   12-methyl-3-oxo-tridecanoyl-ACP + H+ + NADPH <-> 12-methyl-3-hydroxy-tridecanoyl-ACP + NADP+  (cytoplasm)
   Genes: HJ80_RS19875 or HJ80_RS11130 or HJ80_RS20330 or HJ80_RS01275 or HJ80_RS02370 or HJ80_RS13655 or HJ80_RS22835 or HJ80_RS07720 or HJ80_RS00035 or HJ80_RS04550 or HJ80_RS14840 or HJ80_RS21980 or HJ80_RS05460 or HJ80_RS20725 or HJ80_RS17300

70. 10-methyl-trans-undec-2-enoyl-ACPNAD+ oxidoreductase (A-specific), EC 1.3.1.9
   10-methyl-trans-undec-2-enoyl-ACP + H+ + NADH -> 10-methyl-undecanoyl-ACP + NAD+  (cytoplasm)
   Genes: HJ80_RS11135

71. enoyl-[acyl-carrier-protein] reductase (NADH) (n-C12:0), EC 1.3.1.9
   H+ + NADH + trans-Dodec-2-enoyl-[acyl-carrier protein] -> Dodecanoyl-ACP (n-C12:0ACP) + NAD+  (cytoplasm)
   Genes: HJ80_RS11135

72. 3-oxoacyl-[acyl-carrier-protein] synthase (n-C14:0), EC 2.3.1.41
   Dodecanoyl-ACP (n-C12:0ACP) + H+ + Malonyl-[acyl-carrier protein] -> 3-Oxotetradecanoyl-[acyl-carrier protein] + acyl carrier protein + CO2  (cytoplasm)
   Genes: (HJ80_RS21135 or HJ80_RS16935) and (HJ80_RS01625 or HJ80_RS17310 or HJ80_RS17315 or HJ80_RS18070)

73. 3-oxoacyl-[acyl-carrier-protein] reductase (n-C14:0), EC 1.1.1.100
   3-Oxotetradecanoyl-[acyl-carrier protein] + H+ + NADPH <-> (R)-3-Hydroxytetradecanoyl-[acyl-carrier protein] + NADP+  (cytoplasm)
   Genes: HJ80_RS11130 or HJ80_RS20330 or HJ80_RS19875 or HJ80_RS22835 or HJ80_RS02370 or HJ80_RS13655 or HJ80_RS01275 or HJ80_RS14840 or HJ80_RS04550 or HJ80_RS07720 or HJ80_RS00035 or HJ80_RS05460 or HJ80_RS17300 or HJ80_RS20725 or HJ80_RS21980

74. enoyl-[acyl-carrier-protein] reductase (NADPH) (n-C12:0), EC 1.3.1.10
   H+ + NADPH + trans-Dodec-2-enoyl-[acyl-carrier protein] -> Dodecanoyl-ACP (n-C12:0ACP) + NADP+  (cytoplasm)
   Genes: HJ80_RS22415

75. 12mttritec2eACP[c][e]:nad[c]P+ oxidoreductase (A-specific), EC 1.3.1.10
   12-methyl-trans-tridec-2-enoyl-ACP + H+ + NADPH -> 12-methyl-tridecanoyl-ACP + NADP+  (cytoplasm)
   Genes: HJ80_RS22415

76. 12-methyl-tridecanoyl-ACPmalonyl-[acyl-carrier-protein] C-acyltransferase (decarboxylating), EC 2.3.1.41
   12-methyl-tridecanoyl-ACP + H+ + Malonyl-[acyl-carrier protein] -> 14-methyl-3-oxo-pentadecanoyl-ACP + acyl carrier protein + CO2  (cytoplasm)
   Genes: (HJ80_RS18070 or HJ80_RS17315 or HJ80_RS17310 or HJ80_RS01625) and (HJ80_RS21135 or HJ80_RS16935)

77. 14-methyl-3-oxo-pentadecanoyl-ACPNADP+ oxidoreductase, EC 1.1.1.100
   14-methyl-3-oxo-pentadecanoyl-ACP + H+ + NADPH <-> 14-methyl-3-hydroxy-pentadecanoyl-ACP + NADP+  (cytoplasm)
   Genes: HJ80_RS02370 or HJ80_RS22835 or HJ80_RS13655 or HJ80_RS01275 or HJ80_RS11130 or HJ80_RS20330 or HJ80_RS19875 or HJ80_RS05460 or HJ80_RS17300 or HJ80_RS20725 or HJ80_RS21980 or HJ80_RS14840 or HJ80_RS04550 or HJ80_RS07720 or HJ80_RS00035

78. 12-methyl-trans-tridec-2-enoyl-ACPNAD+ oxidoreductase (A-specific), EC 1.3.1.9
   12-methyl-trans-tridec-2-enoyl-ACP + H+ + NADH -> 12-methyl-tridecanoyl-ACP + NAD+  (cytoplasm)
   Genes: HJ80_RS11135

79. enoyl-[acyl-carrier-protein] reductase (NADH) (n-C14:0), EC 1.3.1.9
   H+ + NADH + trans-Tetradec-2-enoyl-[acyl-carrier protein] -> Myristoyl-ACP (n-C14:0ACP) + NAD+  (cytoplasm)
   Genes: HJ80_RS11135

80. 3-oxoacyl-[acyl-carrier-protein] synthase (n-C16:0), EC 2.3.1.41
   H+ + Malonyl-[acyl-carrier protein] + Myristoyl-ACP (n-C14:0ACP) -> 3-Oxohexadecanoyl-[acyl-carrier protein] + acyl carrier protein + CO2  (cytoplasm)
   Genes: (HJ80_RS17310 or HJ80_RS01625 or HJ80_RS18070 or HJ80_RS17315) and (HJ80_RS16935 or HJ80_RS21135)

81. 3-oxoacyl-[acyl-carrier-protein] reductase (n-C16:0), EC 1.1.1.100
   3-Oxohexadecanoyl-[acyl-carrier protein] + H+ + NADPH <-> R-3-hydroxypalmitoyl-[acyl-carrier protein] + NADP+  (cytoplasm)
   Genes: HJ80_RS00035 or HJ80_RS07720 or HJ80_RS04550 or HJ80_RS14840 or HJ80_RS21980 or HJ80_RS17300 or HJ80_RS05460 or HJ80_RS20725 or HJ80_RS19875 or HJ80_RS20330 or HJ80_RS11130 or HJ80_RS01275 or HJ80_RS13655 or HJ80_RS02370 or HJ80_RS22835

82. enoyl-[acyl-carrier-protein] reductase (NADPH) (n-C14:0), EC 1.3.1.10
   H+ + NADPH + trans-Tetradec-2-enoyl-[acyl-carrier protein] -> Myristoyl-ACP (n-C14:0ACP) + NADP+  (cytoplasm)
   Genes: HJ80_RS22415

83. 14mtpentdec2eACP[c][e]:nad[c]P+ oxidoreductase (A-specific), EC 1.3.1.10
   14-methyl-trans-pentadec-2-enoyl-ACP + H+ + NADPH -> 14-methyl-pentadecanoyl-ACP + NADP+  (cytoplasm)
   Genes: HJ80_RS22415

84. 14-methyl-trans-pentadec-2-enoyl-ACPNAD+ oxidoreductase (A-specific), EC 1.3.1.9
   14-methyl-trans-pentadec-2-enoyl-ACP + H+ + NADH -> 14-methyl-pentadecanoyl-ACP + NAD+  (cytoplasm)
   Genes: HJ80_RS11135

85. enoyl-[acyl-carrier-protein] reductase (NADH) (n-C16:0), EC 1.3.1.9
   H+ + NADH + trans-Hexadec-2-enoyl-[acyl-carrier protein] -> NAD+ + Palmitoyl-ACP (n-C16:0ACP)  (cytoplasm)
   Genes: HJ80_RS11135

86. 3-oxoacyl-[acyl-carrier-protein] synthase (n-C18:0), EC 2.3.1.41
   H+ + Malonyl-[acyl-carrier protein] + Palmitoyl-ACP (n-C16:0ACP) -> 3-Oxooctadecanoyl-[acyl-carrier protein] + acyl carrier protein + CO2  (cytoplasm)
   Genes: (HJ80_RS18070 or HJ80_RS17315 or HJ80_RS17310 or HJ80_RS01625) and (HJ80_RS21135 or HJ80_RS16935)

87. 3-oxoacyl-[acyl-carrier-protein] reductase (n-C18:0), EC 1.1.1.100
   3-Oxooctadecanoyl-[acyl-carrier protein] + H+ + NADPH <-> (R)-3-Hydroxyoctadecanoyl-[acyl-carrier protein] + NADP+  (cytoplasm)
   Genes: HJ80_RS01275 or HJ80_RS02370 or HJ80_RS22835 or HJ80_RS13655 or HJ80_RS19875 or HJ80_RS11130 or HJ80_RS20330 or HJ80_RS21980 or HJ80_RS20725 or HJ80_RS05460 or HJ80_RS17300 or HJ80_RS07720 or HJ80_RS00035 or HJ80_RS14840 or HJ80_RS04550